One subsystem of Aliivibrio_sp_A13_bc59_testmultiplegenomes (TheMEMOLab/SalmonMicrobialGenomeAtlas_SMGA), a genome-scale metabolic model of an organism or community that the file does not name: 5 reactions and 8 genes.

1. Galactokinase
   ATP + D-Galactose => ADP + D-galactopyranose 1-phosphate + H+  (cytosol)
   Genes: Aliivibrio_sp._A13_bc59__testmultiplegenomes.RAST.CDS.3682

2. Galactose-1-Phosphate Uridylyltransferase, EC 2.7.7.10, 2.7.7.64
   D-galactopyranose 1-phosphate + H+ + UTP <=> Diphosphate + UDP-D-galactose(2-)  (cytosol)
   Genes: Aliivibrio_sp._A13_bc59__testmultiplegenomes.RAST.CDS.3394 or Aliivibrio_sp._A13_bc59__testmultiplegenomes.RAST.CDS.3681

3. UDPglucose 4-Epimerase, EC 5.1.3.2
   UDPglucose <=> UDP-D-galactose(2-)  (cytosol)
   Genes: Aliivibrio_sp._A13_bc59__testmultiplegenomes.RAST.CDS.3680 or Aliivibrio_sp._A13_bc59__testmultiplegenomes.RAST.CDS.3412 or Aliivibrio_sp._A13_bc59__testmultiplegenomes.RAST.CDS.2506 or Aliivibrio_sp._A13_bc59__testmultiplegenomes.RAST.CDS.2501

4. UDPglucose-Hexose-1-Phosphate Uridylyltransferase, EC 2.7.7.12
   D-galactopyranose 1-phosphate + UDPglucose <=> D-Glucose 1-phosphate + UDP-D-galactose(2-)  (cytosol)
   Genes: Aliivibrio_sp._A13_bc59__testmultiplegenomes.RAST.CDS.3681 or Aliivibrio_sp._A13_bc59__testmultiplegenomes.RAST.CDS.3394

5. UTP-Glucose-1-Phosphate Uridylyltransferase
   D-Glucose 1-phosphate + H+ + UTP <=> Diphosphate + UDPglucose  (cytosol)
   Genes: Aliivibrio_sp._A13_bc59__testmultiplegenomes.RAST.CDS.1966

Subsystem: Galactose metabolism